Aminobenzoate degradation in Gardnerella vaginalis
Subsystem of 2702.99 (emmamglass/bacterialvaginosis_interactions), a genome-scale metabolic model of Gardnerella vaginalis. It holds 3 reactions and 3 genes.
The model file names no subsystems; reactions are grouped by the subsystem or pathway that their identifiers have in BiGG, VMH, KEGG or MetaCyc, so a group may be only a fragment of its pathway.
The model names genes by KEGG entries, such as vei:Veis_0353. These are probably homologs, not this organism's own genes.

- Nitrobenzol + NADPH + H+ <=> Nitrosobenzene + H2O + NADP in the cytosol. nitrosobenzene:NADP+ oxidoreductase (EC 1.7.1.-), encoded by ag:AAK26512.
- NADPH + H+ + Nitrosobenzene <=> N-Hydroxyarylamine + NADP in the cytosol. hydroxylaminobenzene:NADP+ oxidoreductase (EC 1.7.1.-), encoded by ag:AAK26512.
- Benzamide + H2O => Benzoate + NH3 in the cytosol. Acylamide aminohydrolase (EC 3.5.1.4), encoded by vei:Veis_0353 or lagg:B0E33_10030.